One subsystem of KBase model GCF_000732925.1, a genome-scale metabolic model of Amycolatopsis japonica: 20 reactions and 27 genes.
The model file names no subsystems; reactions are grouped by the subsystem or pathway that their identifiers have in BiGG, VMH, KEGG or MetaCyc, so a group may be only a fragment of its pathway.

- methylthioribose-1-phosphate <-> methylthioribulose-1-phosphate in the cytosol. 5-Methylthio-5-deoxy-D-ribose-1-phosphate ketol-isomerase (EC 5.3.1.23), encoded by mtnA and AJAP_RS25025.
- methylthioribulose-1-phosphate -> H2O + 2,3-diketo5-methylthio-1-phosphopentane in the cytosol. S-Methyl-5-thio-D-ribulose-1-phosphate hydro-lyase (EC 4.2.1.109), encoded by mtnB.
- 2,3-diketo5-methylthio-1-phosphopentane <-> 2-Hydroxy-3-keto-5-methylthiopentenyl-1-phosphate in the cytosol. 2,3-diketo-5-methylthiopentyl-1-phosphate keto---enol-isomerase (EC 3.1.3.77, 5.3.2.5), encoded by mtnC.
- H2O + 2-Hydroxy-3-keto-5-methylthiopentenyl-1-phosphate -> Phosphate + 1,2-dihydroxy-3-keto-5-methylthiopentene in the cytosol. 2-hydroxy-5-(methylthio)-3-oxopent-1-enyl phosphate phosphohydrolase (EC 3.1.3.77, 3.1.3.87), encoded by mtnC.
- O2 + 1,2-dihydroxy-3-keto-5-methylthiopentene -> Formate + 2 H+ + 4-methylthio 2-oxobutyrate in the cytosol. 1,2-dihydroxy-5-(methylthio)pent-1-en-3-one:oxygen oxidoreductase (formate-forming) (EC 1.13.11.54), encoded by AJAP_RS25010.
- H2O + O-Succinyl-L-homoserine -> NH3 + Succinate + H+ + 2-Oxobutyrate in the cytosol. O-Succinyl-L-homoserine succinate-lyase (deaminating; 2-oxobutanoate-forming) (EC 2.5.1.48, 4.3.1.-), encoded by AJAP_RS00280.
- Acetyl-CoA + L-Homoserine -> CoA + O-Acetyl-L-homoserine in the cytosol. Acetyl-CoA:L-homoserine O-acetyltransferase (EC 2.3.1.31), encoded by metX.
- H2S2O3 + O-Acetyl-L-homoserine + trdrd -> Acetate + H+ + Sulfite + Homocysteine + trdox in the cytosol. O-acetyl-L-homoserine acetate-lyase (L-homocysteine forming), encoded by AJAP_RS05350 and AJAP_RS09625.
- L-Cysteine + O-Acetyl-L-homoserine <-> Acetate + H+ + Cystathionine in the cytosol. O-Acetyl-L-homoserine succinate-lyase (adding cysteine) (EC 2.5.1.48), encoded by AJAP_RS00280.
- Homocysteine + 5-Methyltetrahydropteroyltri-L-glutamate <-> L-Methionine + Tetrahydropteroyltri-L-glutamate in the cytosol. 5-Methyltetrahydropteroyltri-L-glutamate:L-homocysteine S-methyltransferase (EC 2.1.1.14), encoded by AJAP_RS16675 and metE.
- H2O + ATP + L-Methionine -> Phosphate + PPi + S-Adenosyl-L-methionine + H+ in the cytosol. ATP:L-methionine S-adenosyltransferase (EC 2.5.1.6), encoded by metK.
- S-Adenosyl-L-methionine + H+ -> CO2 + S-Adenosylmethioninamine in the cytosol. S-adenosyl-L-methionine carboxy-lyase [(5-deoxy-5-adenosyl)(3-aminopropyl)methylsulfonium-forming] (EC 4.1.1.50), encoded by speD.
- Putrescine + S-Adenosylmethioninamine -> H+ + 5-Methylthioadenosine + Spermidine in the cytosol. S-Adenosylmethioninamine:putrescine 3-aminopropyltransferase (EC 2.5.1.16), encoded by AJAP_RS39545 and AJAP_RS16890.
- H2O + L-Methionine + trdox <-> L-Methionine S-oxide + trdrd in the cytosol. L-methionine:oxidized-thioredoxin S-oxidoreductase (EC 1.8.4.13, 1.8.4.14), encoded by msrA.
- Homocysteine + 5-Methyltetrahydrofolate <-> L-Methionine + Tetrahydrofolate in the cytosol. 5-Methyltetrahydrofolate:L-homocysteine S-methyltransferase (EC 2.1.1.13), encoded by metH.
- H2O + S-Adenosyl-homocysteine <-> Homocysteine + Adenosine in the cytosol. S-Adenosyl-L-homocysteine hydrolase (EC 3.3.1.1), encoded by ahcY and ahcY.
- H2S + O-Acetyl-L-homoserine -> Acetate + Homocysteine in the cytosol. O-acetyl-L-homoserine:hydrogen sulfide S-(3-amino-3-carboxypropyl)transferase (EC 2.5.1.49, 4.2.99.10), encoded by AJAP_RS05350 and AJAP_RS09625.
- H2S + O-Acetyl-L-serine -> Acetate + L-Cysteine in the cytosol. O3-acetyl-L-serine:hydrogen-sulfide 2-amino-2-carboxyethyltransferase (EC 2.5.1.47, 2.5.1.65), encoded by (AJAP_RS37750 and AJAP_RS20690 and AJAP_RS08350 and AJAP_RS22260 and AJAP_RS05795 and sbnA) or (cds1 and AJAP_RS06460).
- H2O + L-Cysteine -> NH3 + Pyruvate + H+ + H2S in the cytosol. L-Cysteine hydrogen-sulfide-lyase (deaminating; pyruvate-forming) (EC 4.1.99.1, 4.4.1.1, 4.4.1.28), encoded by AJAP_RS04425.
- H2S + O-Succinyl-L-homoserine -> Succinate + Homocysteine in the cytosol. O4-succinyl-L-homoserine:hydrogen sulfide S-(3-amino-3-carboxypropyl)transferase (EC 2.5.1.-, 2.5.1.48), encoded by AJAP_RS05350 and AJAP_RS09625.

Subsystem: Cysteine and methionine metabolism